Glyoxylate and dicarboxylate metabolism in Helicobacter pylori
Subsystem of 210.8698 (emmamglass/Bacterial_Pathogens_GENRE_Database), a genome-scale metabolic model of Helicobacter pylori. It holds 6 reactions and 12 genes.
The model file names no subsystems; reactions are grouped by the subsystem or pathway that their identifiers have in BiGG, VMH, KEGG or MetaCyc, so a group may be only a fragment of its pathway.
Gene identifiers with a prefix, such as heu:HPPN135_07245, appear to be sequence matches in KEGG and can belong to other species.

- 10-Formyltetrahydrofolate + H2O <=> Formate + Tetrahydrofolate + H+ in the cytosol. Formyltetrahydrofolate Hydrolase (EC 3.5.1.10), encoded by heu:HPPN135_07245.
- NAD + Formate => NADH + CO2 in the cytosol. Nad+ Oxidoreductase (EC 1.17.1.9, 1.2.1.2), encoded by sof:NCTC11214_03489 or ade:Adeh_3756.
- 4-Hydroxy-2-oxoglutarate <=> Glyoxalate + Pyruvate in the cytosol. 2-Keto-4-Hydroxyglutaric Aldolase (EC 4.1.3.16, 4.1.3.42), encoded by hpyb:HPOKI102_05770.
- NAD + Glycolate <=> NADH + Glyoxalate + H+ in the cytosol. Glycolate dehydrogenase (NAD) (EC 1.1.1.26, 1.1.1.29, 1.1.99.14), encoded by hey:MWE_0178.
- O2 + Glycolate => H2O2 + Glyoxalate in the cytosol. (S)-2-Hydroxy-Acid Oxidase (EC 1.1.3.15), encoded by ddl:Desdi_1809 or dao:Desac_0637 or hpb:HELPY_0705 or ftq:RO31_1351 or heb:U063_0816.
- 2 H2O2 => 2 H2O + O2 in the cytosol. CAT (EC 1.11.1.21, 1.11.1.6), encoded by hpn:HPIN_02185 or hpy:HP0875.

Genes: heu:HPPN135_07245, hpyb:HPOKI102_05770, ddl:Desdi_1809, dao:Desac_0637, hpb:HELPY_0705, ftq:RO31_1351, heb:U063_0816, hey:MWE_0178, sof:NCTC11214_03489, ade:Adeh_3756, hpn:HPIN_02185, hpy:HP0875